One subsystem of SRR9205770.asm1 (Gibbons-Lab/2021_microbiome_course_data), a genome-scale metabolic model of an organism or community that the file does not name: 16 reactions and 21 genes.
The model file names no subsystems; reactions are grouped by the subsystem or pathway that their identifiers have in BiGG, VMH, KEGG or MetaCyc, so a group may be only a fragment of its pathway.

1. Oxoglutarate dehydrogenase (dihydrolipoamide S-succinyltransferase), EC 2.3.1.61
   CoA + S Succinyldihydrolipoamide -> Dihydrolipoamide + Succinyl-CoA  (cytosol)
   Genes: k141_114_52

2. Succinyl-CoA synthetase (ADP-forming), EC 6.2.1.5
   ATP + CoA + Succinate <-> ADP + Phosphate + Succinyl-CoA  (cytosol)
   Genes: k141_67_155 or (k141_105_274 and k141_105_275)

3. FRD, EC 1.3.5.1
   FADH2 + Fumarate -> FAD + Succinate  (cytosol)
   Genes: k141_67_149

4. Fumarate reductase
   Fumarate + Menaquinol 8 -> Menaquinone 8 + Succinate  (cytosol)
   Genes: k141_67_149

5. Fumarate reductase, EC 1.3.99.1
   2-Demethylmenaquinol 8 + Fumarate -> 2-Demethylmenaquinone 8 + Succinate  (cytosol)
   Genes: k141_67_149

6. Fumarase, EC 4.2.1.2
   Fumarate + H2O <-> L-Malate  (cytosol)
   Genes: k141_104_11 or k141_75_20

7. Malate dehydrogenase, EC 1.1.1.299, 1.1.1.37
   L-Malate + NAD+ <-> H+ + NADH + Oxaloacetate  (cytosol)
   Genes: k141_17_66

8. Citrate synthase, EC 2.3.3.1, 2.3.3.16, 2.3.3.3
   Acetyl-CoA + H2O + Oxaloacetate -> Citrate + CoA + H+  (cytosol)
   Genes: k141_101_35

9. Aconitate hydratase, EC 4.2.1.3
   Citrate <-> Isocitrate  (cytosol)
   Genes: k141_101_37 or (k141_94_26 and k141_94_27)

10. Aconitase (half-reaction B, Isocitrate hydro-lyase), EC 4.2.1.3
   Cis-Aconitate + H2O <-> Isocitrate  (cytosol)
   Genes: k141_101_37

11. Isocitrate dehydrogenase (NADP), EC 1.1.1.42
   Isocitrate + NADP+ <-> 2-Oxoglutarate + CO2 + NADPH  (cytosol)
   Genes: k141_101_36

12. 2-Oxogluterate dehydrogenase, EC 1.2.1.52, 1.2.4.2, 1.8.1.4, 2.3.1.61
   2-Oxoglutarate + CoA + NAD+ -> CO2 + NADH + Succinyl-CoA  (cytosol)
   Genes: k141_67_151 or k141_82_7 or (k141_114_50 and k141_114_52) or (k141_114_52 and k141_67_151)

13. MNXR84838
   2-Oxoglutarate + CoA + 2 Oxidized ferredoxin -> CO2 + 2 Reduced ferredoxin + H+ + Succinyl-CoA  (cytosol)
   Genes: k141_41_26 and k141_41_27

14. 2 oxoglutarate decarboxylase, EC 4.1.1.71
   2-Oxoglutarate + H+ -> CO2 + Succinic semialdehyde  (cytosol)
   Genes: k141_41_108 or k141_85_120

15. Aconitase (half-reaction A, Citrate hydro-lyase), EC 4.2.1.3
   Citrate <-> Cis-Aconitate + H2O  (cytosol)
   Genes: k141_101_37

16. Succinate dehydrogenase, EC 1.3.5.1
   FADH2 + Fumarate -> FAD + Succinate  (cytosol)
   Genes: k141_67_149 or k141_67_22

Genes: k141_101_37, k141_94_26, k141_94_27, k141_67_151, k141_82_7, k141_114_50, k141_114_52, k141_101_35, k141_67_149, k141_104_11, k141_75_20, k141_101_36, k141_41_26, k141_41_27, k141_17_66, k141_41_108, k141_85_120, k141_67_22, k141_67_155, k141_105_274, k141_105_275

Subsystem: Citric Acid Cycle